KBase model GCF_000146185.1: Purine metabolism
Organism: Lachnospira eligens ATCC 27750
39 reactions and 30 genes.
The model file names no subsystems; reactions are grouped by the subsystem or pathway that their identifiers have in BiGG, VMH, KEGG or MetaCyc, so a group may be only a fragment of its pathway.

1. ATP:AMP phosphotransferase (rxn00097_c0), EC 2.7.4.3
   ATP + AMP + H+ <-> 2 ADP  (cytosol)
   Genes: EUBELI_RS01545

2. 1-(5-Phospho-D-ribosyl)-5-amino-4-imidazolecarboxylate carboxy-lyase (rxn02938_c0), EC 4.1.1.21
   H+ + 5'-Phosphoribosyl-4-carboxy-5-aminoimidazole -> CO2 + AIR  (cytosol)
   Genes: purE or purE

3. 2-(Formamido)-N1-(5-phosphoribosyl)acetamidine cyclo-ligase (ADP-forming) (rxn02937_c0), EC 6.3.3.1
   ATP + 5'-Phosphoribosylformylglycinamidine <-> ADP + Phosphate + H+ + AIR  (cytosol)
   Genes: purM

4. 2'-Deoxyguanosine 5'-triphosphate:oxydized-thioredoxin 2'-oxidoreductase (rxn05234_c0), EC 1.17.4.2
   GTP + trdrd -> H2O + dGTP + trdox  (cytosol)
   Genes: nrdD

5. dGTP triphosphohydrolase (rxn01352_c0), EC 3.1.5.1
   H2O + dGTP <-> Deoxyguanosine + Triphosphate  (cytosol)
   Genes: EUBELI_RS03230

6. Deoxyguanosine:orthophosphate ribosyltransferase (rxn01446_c0), EC 2.4.2.1, 2.4.2.4
   Phosphate + Deoxyguanosine <-> Guanine + deoxyribose-1-phosphate  (cytosol)
   Genes: deoD

7. guanosine:phosphate alpha-D-ribosyltransferase (rxn01548_c0), EC 2.4.2.1, 2.4.2.15
   Phosphate + Guanosine <-> Guanine + Ribose 1-phosphate  (cytosol)
   Genes: deoD

8. GMP:diphosphate 5-phospho-alpha-D-ribosyltransferase (rxn00915_c0), EC 2.4.2.22, 2.4.2.7, 2.4.2.8
   PRPP + Guanine -> PPi + H+ + GMP  (cytosol)
   Genes: hpt

9. ATP:GMP phosphotransferase (rxn00239_c0), EC 2.7.4.8
   ATP + H+ + GMP <-> ADP + GDP  (cytosol)
   Genes: gmk and EUBELI_RS00130

10. inosine:phosphate alpha-D-ribosyltransferase (rxn01358_c0), EC 2.4.2.1, 2.4.2.15
   Phosphate + Inosine <-> HYXN + Ribose 1-phosphate  (cytosol)
   Genes: deoD

11. IMP:diphosphate phospho-D-ribosyltransferase (rxn00836_c0), EC 2.4.2.8
   PRPP + HYXN -> PPi + H+ + IMP  (cytosol)
   Genes: hpt

12. IMP:L-aspartate ligase (GDP-forming) (rxn00838_c0), EC 6.3.4.4
   GTP + L-Aspartate + IMP -> Phosphate + GDP + 2 H+ + Adenylosuccinate  (cytosol)
   Genes: EUBELI_RS02390 and EUBELI_RS11360

13. N6-(1,2-dicarboxyethyl)AMP AMP-lyase (fumarate-forming) (rxn00800_c0), EC 4.3.2.2
   Adenylosuccinate <-> AMP + Fumarate  (cytosol)
   Genes: purB

14. 1-(5'-Phosphoribosyl)-5-amino-4-(N-succinocarboxamide)-imidazole AMP-lyase (rxn03136_c0), EC 4.3.2.2
   SAICAR <-> H+ + Fumarate + AICAR  (cytosol)
   Genes: purB

15. 10-Formyltetrahydrofolate:5'-phosphoribosyl-5-amino-4-imidazolecarboxamide formyltransferase (rxn03137_c0), EC 2.1.2.3
   10-Formyltetrahydrofolate + AICAR <-> Tetrahydrofolate + FAICAR  (cytosol)
   Genes: EUBELI_RS12305

16. 10-Formyltetrahydrofolate:5'-phosphoribosylglycinamide formyltransferase (rxn03004_c0), EC 2.1.2.2
   10-Formyltetrahydrofolate + GAR <-> H+ + Tetrahydrofolate + N-Formyl-GAR  (cytosol)
   Genes: purN

17. 5'-Phosphoribosylformylglycinamide:L-glutamine amido-ligase (ADP-forming) (rxn03084_c0), EC 6.3.5.3
   H2O + ATP + L-Glutamine + N-Formyl-GAR -> ADP + Phosphate + L-Glutamate + H+ + 5'-Phosphoribosylformylglycinamidine  (cytosol)
   Genes: EUBELI_RS02740

18. IMP 1,2-hydrolase (decyclizing) (rxn00832_c0), EC 2.1.2.3, 3.5.4.10
   H2O + IMP <-> FAICAR  (cytosol)
   Genes: EUBELI_RS12305

19. IMP:NAD+ oxidoreductase (rxn00834_c0), EC 1.1.1.205
   H2O + NAD + IMP <-> NADH + H+ + XMP  (cytosol)
   Genes: guaB

20. Xanthosine-5'-phosphate:L-glutamine amido-ligase (AMP-forming) (rxn00917_c0), EC 6.3.5.2
   H2O + ATP + L-Glutamine + XMP -> PPi + AMP + L-Glutamate + 3 H+ + GMP  (cytosol)
   Genes: guaA

21. Deoxyinosine:orthophosphate ribosyltransferase (rxn01985_c0), EC 2.4.2.1, 2.4.2.4
   Phosphate + Deoxyinosine <-> HYXN + deoxyribose-1-phosphate  (cytosol)
   Genes: deoD

22. Deoxyadenosine:orthophosphate ribosyltransferase (rxn01859_c0), EC 2.4.2.1
   Phosphate + Deoxyadenosine <-> Adenine + deoxyribose-1-phosphate  (cytosol)
   Genes: deoD

23. AMP:diphosphate phospho-D-ribosyltransferase (rxn00139_c0), EC 2.4.2.7, 2.4.2.8
   PRPP + Adenine -> PPi + AMP + H+  (cytosol)
   Genes: EUBELI_RS04640

24. Adenosine:phosphate alpha-D-ribosyltransferase (rxn01138_c0), EC 2.4.2.1
   Phosphate + Adenosine <-> Adenine + Ribose 1-phosphate  (cytosol)
   Genes: deoD

25. Xanthosine:orthophosphate ribosyltransferase (rxn01649_c0), EC 2.4.2.-, 2.4.2.1
   Phosphate + Xanthosine <-> XAN + Ribose 1-phosphate  (cytosol)
   Genes: deoD

26. XMP:pyrophosphate phosphoribosyltransferase (rxn01544_c0), EC 2.4.2.22, 2.4.2.8
   PRPP + XAN -> PPi + H+ + XMP  (cytosol)
   Genes: hpt or EUBELI_RS07225

27. rxn04457 (rxn04457_c0)
   5-Hydroxy-2-oxo-4-ureido-2,5-dihydro-1H-imidazole-5-carboxylate -> CO2 + (R)-Allantoin  (cytosol)

28. 5-phosphoribosylamine:diphosphate phospho-alpha-D-ribosyltransferase (glutamate-amidating) (rxn00790_c0), EC 2.4.2.14
   H2O + L-Glutamine + PRPP -> PPi + L-Glutamate + H+ + 5-Phosphoribosylamine  (cytosol)
   Genes: purF

29. 5-Phospho-D-ribosylamine:glycine ligase (ADP-forming) (rxn02895_c0), EC 6.3.4.13
   ATP + Glycine + 5-Phosphoribosylamine -> ADP + Phosphate + H+ + GAR  (cytosol)
   Genes: purD

30. ATP:(d)GMP phosphotransferase (rxn01509_c0), EC 2.7.4.12, 2.7.4.8
   ATP + H+ + dGMP <-> ADP + dGDP  (cytosol)
   Genes: gmk and EUBELI_RS00130

31. 1-(5-Phosphoribosyl)-5-amino-4-carboxyimidazole:L-aspartate ligase (ADP-forming) (rxn03147_c0), EC 6.3.2.6
   ATP + L-Aspartate + 5'-Phosphoribosyl-4-carboxy-5-aminoimidazole -> ADP + Phosphate + H+ + SAICAR  (cytosol)
   Genes: EUBELI_RS02175

32. ADPribose ribophosphohydrolase (rxn00775_c0), EC 3.6.1.-, 3.6.1.13, 3.6.1.21
   H2O + ADPribose -> AMP + 2 H+ + ribose-5-phosphate  (cytosol)
   Genes: EUBELI_RS05405

33. ATP:sulfate adenylyltransferase (rxn00379_c0), EC 2.7.7.4
   ATP + Sulfate <-> PPi + APS  (cytosol)
   Genes: cysD

34. ATP:GTP 3'-diphosphotransferase (rxn00303_c0), EC 2.7.6.5
   ATP + GTP <-> AMP + 2 H+ + Guanosine 5'-triphosphate,3'-diphosphate  (cytosol)
   Genes: EUBELI_RS12620 or (EUBELI_RS10945 and EUBELI_RS04980 and EUBELI_RS13415)

35. ATP:dAMP phosphotransferase (rxn01127_c0), EC 2.7.4.11, 2.7.4.3
   ATP + H+ + dAMP <-> ADP + dADP  (cytosol)
   Genes: EUBELI_RS01545

36. ATP:carbamate phosphotransferase (rxn00114_c0), EC 2.7.2.2
   ATP + CO2 + NH3 <-> ADP + 2 H+ + Carbamoylphosphate  (cytosol)
   Genes: arcC

37. Deoxyadenosine aminohydrolase (rxn01858_c0), EC 3.5.4.4
   H2O + H+ + Deoxyadenosine -> NH3 + Deoxyinosine  (cytosol)
   Genes: add

38. Adenosine aminohydrolase (rxn01137_c0), EC 3.5.4.4
   H2O + H+ + Adenosine -> NH3 + Inosine  (cytosol)
   Genes: add

39. 2'-Deoxyadenosine 5'-triphosphate:oxydized-thioredoxin 2'-oxidoreductase (rxn05232_c0), EC 1.17.4.2
   ATP + trdrd -> H2O + dATP + trdox  (cytosol)
   Genes: nrdD